One subsystem of Path2Models BMID000000141482, a genome-scale metabolic model of Chlamydia trachomatis (strain L2c): 26 reactions and 42 genes.
The model assigns no subsystems; reactions are grouped by the KEGG pathway of their KEGG reaction, so a group may be only a fragment of its pathway. Arrows are two-way because the pipeline did not curate directions.

1. 10-Formyltetrahydrofolate:L-methionyl-tRNA N-formyltransferase, EC 2.1.2.9
   (6S)-5,6,7,8-tetrahydrofolate + N-formylmethionyl-tRNA(fMet) <=> 10-formyltetrahydrofolate(2-) + Met-tRNA(Met)  (intracellular)
   Genes: CTL2C_64

2. L-Methionine:tRNAMet ligase (AMP-forming), EC 6.1.1.10
   H(+) + diphosphate(3-) + AMP + Met-tRNA(Met) <=> ATP + L-methionine zwitterion + tRNA(Met)  (intracellular)
   Genes: CTL2C_184 or MetaCyc_GJU4_33_MONOMER

3. L-Cysteine:tRNA(Cys) ligase (AMP-forming), EC 6.1.1.16
   H(+) + ATP + L-cysteine zwitterion + tRNA(Cys) <=> diphosphate(3-) + AMP + L-cysteinyl-tRNA(Cys)  (intracellular)
   Genes: CTL2C_720 or MetaCyc_GJU4_831_MONOMER

4. L-glutamate:tRNA(Glu) ligase (AMP-forming), EC 6.1.1.17, 6.1.1.24
   ATP + L-glutamate + tRNA(Glu) <=> diphosphate(3-) + AMP + L-glutamyl-tRNA(Glu)  (intracellular)
   Genes: CTL2C_52 or MetaCyc_GJU4_472_MONOMER

5. Glu-tRNA(Gln):L-glutamine amido-ligase(ADP-forming), EC 6.3.5.7
   H2O + ATP + L-glutamine zwitterion + L-glutamyl-tRNA(Glu) <=> 2 H(+) + ADP + L-glutamate + Gln-tRNA(Gln) + phosphate  (intracellular)
   Genes: CTL2C_377 or CTL2C_49 or CTL2C_941 or MetaCyc_GJU4_3_MONOMER

6. L-Glutamine:tRNA(Gln) ligase (AMP-forming), EC 6.1.1.18
   H(+) + diphosphate(3-) + AMP + Gln-tRNA(Gln) <=> ATP + L-glutamine zwitterion + tRNA(Gln)  (intracellular)

7. Asp-tRNA(Asn):L-glutamine amido-ligase (ADP-forming), EC 6.3.5.6
   H2O + ATP + L-glutamine zwitterion + L-aspartyl-tRNA(Asn) <=> 2 H(+) + ADP + L-glutamate + Asn-tRNA(Asn) + phosphate  (intracellular)
   Genes: CTL2C_377 or CTL2C_49 or CTL2C_941 or MetaCyc_GJU4_3_MONOMER

8. L-Asparagine:tRNA(Asn) ligase (AMP-forming), EC 6.1.1.22
   H(+) + diphosphate(3-) + AMP + Asn-tRNA(Asn) <=> L-asparagine zwitterion + ATP + tRNA(Asn)  (intracellular)

9. L-Aspartate:tRNAAsp ligase (AMP-forming), EC 6.1.1.-, 6.1.1.23
   ATP + L-aspartate(1-) + tRNA(Asn) <=> diphosphate(3-) + AMP + L-aspartyl-tRNA(Asn)  (intracellular)

10. L-Aspartate:tRNA(Asp) ligase (AMP-forming), EC 6.1.1.12, 6.1.1.23
   ATP + L-aspartate(1-) + tRNA(Asp) <=> diphosphate(3-) + AMP + L-aspartyl-tRNA(Asn)  (intracellular)
   Genes: CTL2C_783 or MetaCyc_GJU4_573_MONOMER

11. L-Isoleucine:tRNA(Ile) ligase (AMP-forming), EC 6.1.1.5
   H(+) + diphosphate(3-) + AMP + L-isoleucyl-tRNA(Ile) <=> L-isoleucine zwitterion + ATP + tRNA(Ile)  (intracellular)
   Genes: CTL2C_590

12. L-Histidine:tRNA(His) ligase (AMP-forming), EC 6.1.1.21
   H(+) + diphosphate(3-) + AMP + L-histidyl-tRNA(His) <=> L-histidine zwitterion + ATP + tRNA(His)  (intracellular)
   Genes: CTL2C_845 or MetaCyc_GJU4_574_MONOMER

13. L-Phenylalanine:tRNA(Ala) ligase (AMP-forming), EC 6.1.1.20
   H(+) + diphosphate(3-) + AMP + L-phenylalanyl-tRNA(Phe) <=> ATP + tRNA(Phe) + L-phenylalanine  (intracellular)
   Genes: CTL2C_179 or CTL2C_621 or MetaCyc_GJU4_505_MONOMER or MetaCyc_GJU4_890_MONOMER

14. L-Arginine:tRNA(Arg) ligase (AMP-forming), EC 6.1.1.19
   2 H(+) + diphosphate(3-) + AMP + Arg-tRNA(Arg) <=> ATP + L-argininium(1+) + tRNA(Arg)  (intracellular)
   Genes: CTL2C_849 or MetaCyc_GJU4_481_MONOMER

15. glycine:tRNA(Gly) ligase (AMP-forming), EC 6.1.1.14
   H(+) + diphosphate(3-) + AMP + glycyl-tRNA(Gly) <=> glycine + ATP + tRNA(Gly)  (intracellular)
   Genes: CTL2C_260 or MetaCyc_GJU4_846_MONOMER

16. L-Serine:tRNA(Ser) ligase (AMP-forming), EC 6.1.1.11
   H(+) + diphosphate(3-) + AMP + L-seryl-tRNA(Ser) <=> ATP + L-serine + tRNA(Ser)  (intracellular)
   Genes: CTL2C_600 or MetaCyc_GJU4_770_MONOMER

17. L-serine:tRNASec ligase (AMP-forming), EC 6.1.1.11
   H(+) + ATP + L-serine + tRNA(Sec) <=> diphosphate(3-) + AMP + L-seryl-tRNA(Sec)  (intracellular)
   Genes: CTL2C_600 or MetaCyc_GJU4_770_MONOMER

18. L-Valine:tRNAVal ligase (AMP-forming), EC 6.1.1.9
   H(+) + diphosphate(3-) + AMP + L-valyl-tRNA(Val) <=> L-valine zwitterion + ATP + tRNA(Val)  (intracellular)
   Genes: CTL2C_896 or MetaCyc_GJU4_316_MONOMER

19. L-Alanine:tRNA(Ala) ligase (AMP-forming), EC 6.1.1.7
   H(+) + diphosphate(3-) + AMP + Ala-tRNA(Ala) <=> ATP + L-alanine zwitterion + tRNA(Ala)  (intracellular)
   Genes: CTL2C_935 or MetaCyc_GJU4_794_MONOMER

20. L-Lysine:tRNALys ligase (AMP-forming), EC 6.1.1.6
   H(+) + ATP + L-lysinium(1+) + MNXM95609 <=> diphosphate(3-) + AMP + L-lysyl-tRNA(Lys)  (intracellular)
   Genes: CTL2C_474 or MetaCyc_GJU4_830_MONOMER

21. L-Leucine:tRNA(Leu) ligase (AMP-forming), EC 6.1.1.4
   H(+) + diphosphate(3-) + AMP + Leu-tRNA(Leu) <=> L-leucine zwitterion + ATP + tRNA(Leu)  (intracellular)
   Genes: CTL2C_932 or MetaCyc_GJU4_220_MONOMER

22. L-Threonine:tRNA(Thr) ligase (AMP-forming), EC 6.1.1.3
   H(+) + diphosphate(3-) + AMP + L-threonyl-tRNA(Thr) <=> L-threonine zwitterion + ATP + tRNA(Thr)  (intracellular)
   Genes: CTL2C_168 or MetaCyc_GJU4_612_MONOMER

23. L-Tryptophan -tRNA(Trp) ligase (AMP-forming), EC 6.1.1.2
   H(+) + diphosphate(3-) + AMP + L-tryptophyl-tRNA(Trp) <=> ATP + tRNA(Trp) + L-tryptophan zwitterion  (intracellular)
   Genes: CTL2C_560 or MetaCyc_GJU4_616_MONOMER

24. L-Tyrosine:tRNA(Tyr) ligase (AMP-forming), EC 6.1.1.1
   H(+) + diphosphate(3-) + AMP + L-tyrosyl-tRNA(Tyr) <=> ATP + L-tyrosine zwitterion + tRNA(Tyr)  (intracellular)
   Genes: CTL2C_706 or MetaCyc_GJU4_66_MONOMER

25. L-proline:tRNA(Pro) ligase (AMP-forming), EC 6.1.1.15
   H(+) + diphosphate(3-) + AMP + L-prolyl-tRNA(Pro) <=> L-proline + ATP + tRNA(Pro)  (intracellular)
   Genes: CTL2C_142 or MetaCyc_GJU4_415_MONOMER

26. L-Glutamate:tRNA(Gln) ligase (AMP-forming), EC 6.1.1.24
   H(+) + ATP + tRNA(Gln) + L-glutamate <=> diphosphate(3-) + AMP + L-glutamyl-tRNA(Glu)  (intracellular)
   Genes: MetaCyc_GJU4_472_MONOMER

Genes: CTL2C_64, CTL2C_52, MetaCyc_GJU4_472_MONOMER, CTL2C_590, CTL2C_845, MetaCyc_GJU4_574_MONOMER, CTL2C_179, CTL2C_621, MetaCyc_GJU4_505_MONOMER, MetaCyc_GJU4_890_MONOMER, CTL2C_849, MetaCyc_GJU4_481_MONOMER, CTL2C_720, MetaCyc_GJU4_831_MONOMER, CTL2C_260, MetaCyc_GJU4_846_MONOMER, CTL2C_783, MetaCyc_GJU4_573_MONOMER, CTL2C_600, MetaCyc_GJU4_770_MONOMER, CTL2C_184, MetaCyc_GJU4_33_MONOMER, CTL2C_896, MetaCyc_GJU4_316_MONOMER, CTL2C_935, MetaCyc_GJU4_794_MONOMER, CTL2C_474, MetaCyc_GJU4_830_MONOMER, CTL2C_932, MetaCyc_GJU4_220_MONOMER, CTL2C_168, MetaCyc_GJU4_612_MONOMER, CTL2C_560, MetaCyc_GJU4_616_MONOMER, CTL2C_706, MetaCyc_GJU4_66_MONOMER, CTL2C_142, MetaCyc_GJU4_415_MONOMER, CTL2C_377, CTL2C_49, CTL2C_941, MetaCyc_GJU4_3_MONOMER

Subsystem: Aminoacyl-tRNA biosynthesis